Alanine and Aspartate Metabolism in an organism or community that the file does not name
Subsystem of SRR9222208.asm1 (Gibbons-Lab/2021_microbiome_course_data), a genome-scale metabolic model of an organism or community that the file does not name. It holds 8 reactions and 12 genes.
The model file names no subsystems; reactions are grouped by the subsystem or pathway that their identifiers have in BiGG, VMH, KEGG or MetaCyc, so a group may be only a fragment of its pathway.

reaction | equation | compartment | EC | gene rule | PMID
Alanine racemase | L-Alanine <=> D-Alanine | cytosol | 5.1.1.1 | k141_1301_104 | -
L-alanine transaminase | 2-Oxoglutarate + L-Alanine <=> L-Glutamate + Pyruvate | cytosol | 2.6.1.2 | k141_1299_4 or k141_1458_36 or k141_216_3 or k141_979_24 | -
Aspartate transaminase | 2-Oxoglutarate + L-Aspartate <=> L-Glutamate + Oxaloacetate | cytosol | 2.6.1.1 | k141_1216_87 or k141_1299_4 or k141_1458_36 or k141_979_24 | -
L-asparaginase | L-Asparagine + H2O => L-Aspartate + Ammonium | periplasm | 3.5.1.1, 3.5.1.38, 3.5.5.4 | k141_1241_1 | -
L-asparaginase | L-Asparagine + H2O => L-Aspartate + Ammonium | cytosol | 3.5.1.1, 3.5.1.38, 3.5.5.4 | k141_1216_16 or k141_1216_81 or k141_1241_1 or k141_883_1 | -
Asparagine synthase (glutamine-hydrolysing) | L-Aspartate + ATP + L-Glutamine + H2O => AMP + L-Asparagine + L-Glutamate + H+ + Diphosphate | cytosol | 6.3.5.4 | k141_1216_81 or k141_30_1 or k141_883_1 | -
Asparagine synthetase | L-Aspartate + ATP + Ammonium => AMP + L-Asparagine + H+ + Diphosphate | cytosol | 6.3.1.1, 6.3.5.4 | k141_1241_1 or k141_30_1 | -
L-aspartase | L-Aspartate => Fumarate + Ammonium | cytosol | 4.3.1.1 | k141_522_1 | -

Genes: k141_1301_104, k141_1299_4, k141_1458_36, k141_216_3, k141_979_24, k141_1216_16, k141_1216_81, k141_1241_1, k141_883_1, k141_30_1, k141_522_1, k141_1216_87